C_difficile_630 (cumbof/muODE): pyrimidine deoxyribonucleotides de novo biosynthesis I
Organism: an organism or community that the file does not name
51 reactions and 14 genes.

1. ATP phosphohydrolase (protein-secreting) (rxn00062_c0), EC 7.1.2.2
   H2O + ATP -> Phosphate + H+ + ADP  (cytosol)
   Genes: NC_009089_1_3068 or NC_009089_1_3598 or NC_009089_1_1050 or NC_009089_1_2549 or NC_009089_1_3543 or NC_009089_1_3657 or NC_009089_1_3660
   KEGG R00086; MetaNetX MNXR96131

2. NAD+ phosphohydrolase (rxn00076_c0), EC 3.6.1.23, 3.6.1.9
   H2O + NAD -> 2 H+ + AMP + Nicotinamide ribonucleotide  (cytosol)
   Genes: NC_009089_1_1174 or NC_009089_1_2492 or NC_009089_1_3627
   KEGG R00103; MetaNetX MNXR101861

3. ATP:2'-deoxy-5-hydroxymethylcytidine-5'-diphosphate phosphotransferase (rxn00107_c0), EC 2.7.4.6
   ATP + 2'-Deoxy-5-hydroxymethylcytidine-5'-diphosphate <-> ADP + 2'-Deoxy-5-hydroxymethylcytidine-5'-triphosphate  (cytosol)
   Genes: NC_009089_1_99
   KEGG R00139; MetaNetX MNXR106405

4. ATP:5-hydroxymethyldeoxycytidylate phosphotransferase (rxn00108_c0), EC 2.7.4.12, 2.7.4.13, 2.7.4.9
   ADP + 2'-Deoxy-5-hydroxymethylcytidine-5'-diphosphate <-> H+ + ATP + 5-Hydroxymethyldeoxycytidylate  (cytosol)
   KEGG R00140; MetaNetX MNXR106406

5. ATP:UDP phosphotransferase (rxn00117_c0), EC 2.7.4.6
   ATP + UDP <-> ADP + UTP  (cytosol)
   Genes: NC_009089_1_99
   KEGG R00156; MetaNetX MNXR101935

6. UTP phosphohydrolase (rxn00120_c0), EC 3.6.1.15
   H2O + UTP -> Phosphate + H+ + UDP  (cytosol)
   KEGG R00159; MetaNetX MNXR101933

7. Uridine triphosphate pyrophosphohydrolase (rxn00463_c0), EC 3.6.1.23, 3.6.1.9
   H2O + UTP -> PPi + 2 H+ + UMP  (cytosol)
   Genes: NC_009089_1_1174 or NC_009089_1_2492 or NC_009089_1_3627
   KEGG R00662; MetaNetX MNXR102055

8. FAD nucleotidohydrolase (rxn00121_c0), EC 3.6.1.23, 3.6.1.9
   H2O + FAD -> 2 H+ + AMP + FMN  (cytosol)
   Genes: NC_009089_1_1174 or NC_009089_1_2492 or NC_009089_1_3627
   KEGG R00160; MetaNetX MNXR99209

9. UDP-glucose glucophosphohydrolase (rxn00212_c0), EC 3.6.1.23, 3.6.1.9
   H2O + UDP-glucose -> 2 H+ + UMP + Glucose-1-phosphate  (cytosol)
   Genes: NC_009089_1_1174 or NC_009089_1_2492 or NC_009089_1_3627
   MetaNetX MNXR105070

10. ATP:GDP phosphotransferase (rxn00237_c0), EC 2.7.4.6
   ATP + GDP <-> ADP + GTP  (cytosol)
   Genes: NC_009089_1_99
   KEGG R00330; MetaNetX MNXR96119

11. GTP phosphohydrolase (vesicle-releasing) (rxn00241_c0), EC 3.6.1.15
   H2O + GTP -> Phosphate + H+ + GDP  (cytosol)
   KEGG R00335; MetaNetX MNXR102043

12. GTP diphosphohydrolase (diphosphate-forming) (rxn00301_c0), EC 3.6.1.23, 3.6.1.9
   H2O + GTP -> PPi + 2 H+ + GMP  (cytosol)
   Genes: NC_009089_1_1174 or NC_009089_1_2492 or NC_009089_1_3627
   KEGG R00426; MetaNetX MNXR102052

13. 3'-phosphoadenylyl-sulfate sulfohydrolase (rxn00359_c0), EC 3.6.1.23, 3.6.1.9
   H2O + 3-phosphoadenylylsulfate -> 2 H+ + Adenosine 3-5-bisphosphate + Sulfate  (cytosol)
   Genes: NC_009089_1_1174 or NC_009089_1_2492 or NC_009089_1_3627
   KEGG R00507; MetaNetX MNXR102378

14. Thiamin diphosphate phosphohydrolase (rxn00436_c0), EC 3.6.1.15
   H2O + TPP -> Phosphate + 2 H+ + Thiamine phosphate  (cytosol)
   KEGG R00615; MetaNetX MNXR104756

15. ATP:dTMP phosphotransferase (rxn01513_c0), EC 2.7.4.12, 2.7.4.13, 2.7.4.9
   H+ + ATP + dTMP <-> ADP + dTDP  (cytosol)
   KEGG R02094; MetaNetX MNXR97804

16. ATP:dTDP phosphotransferase (rxn01512_c0), EC 2.7.4.6
   ATP + dTDP <-> ADP + TTP  (cytosol)
   Genes: NC_009089_1_99
   KEGG R02093; MetaNetX MNXR101937

17. NUCLEOSIDE-TRIPHOSPHATASE-RXN (rxn38189_c0), EC 3.6.1.15
   H2O + TTP -> Phosphate + H+ + dTDP  (cytosol)

18. XTP pyrophosphohydrolase (rxn01962_c0), EC 3.6.1.23, 3.6.1.9
   H2O + XTP -> PPi + 2 H+ + XMP  (cytosol)
   Genes: NC_009089_1_1174 or NC_009089_1_2492 or NC_009089_1_3627
   KEGG R02720; MetaNetX MNXR102051

19. Deamino-NAD+ nucleotidohydrolase (rxn02154_c0), EC 3.6.1.23, 3.6.1.9
   H2O + Deamido-NAD -> 2 H+ + AMP + Nicotinate ribonucleotide  (cytosol)
   Genes: NC_009089_1_1174 or NC_009089_1_2492 or NC_009089_1_3627
   KEGG R03004; MetaNetX MNXR97624

20. Dephospho-CoA nucleotidohydrolase (rxn02176_c0), EC 3.6.1.23, 3.6.1.9
   H2O + Dephospho-CoA -> 2 H+ + AMP + Phosphopantetheine  (cytosol)
   Genes: NC_009089_1_1174 or NC_009089_1_2492 or NC_009089_1_3627
   KEGG R03036; MetaNetX MNXR97763

21. Dinucleotide nucleotidohydrolase (rxn05763_c0), EC 3.6.1.23, 3.6.1.9
   H2O + Dinucleotide -> 2 Mononucleotide  (cytosol)
   Genes: NC_009089_1_1174 or NC_009089_1_2492 or NC_009089_1_3627
   KEGG R00056; MetaNetX MNXR106363

22. ATP:deoxynucleoside-phosphate phosphotransferase (rxn06630_c0), EC 2.7.4.25, 2.7.4.14, 2.7.4.13
   ATP + Deoxynucleoside phosphate <-> ADP + Deoxynucleoside diphosphate  (cytosol)
   Genes: NC_009089_1_1880

23. nucleoside-triphosphatase (XTP) (rxn09012_c0), EC 3.6.1.15
   H2O + XTP -> Phosphate + H+ + XDP  (cytosol)
   MetaNetX MNXR102041

24. inosine triphosphate pyrophosphatase (rxn11771_c0), EC 3.6.1.23, 3.6.1.9
   H2O + 6-Thioinosine-5'-triphosphate -> PPi + H+ + 6-Thioinosine 5'-monophosphate  (cytosol)
   Genes: NC_009089_1_1174 or NC_009089_1_2492 or NC_009089_1_3627
   KEGG R08243; MetaNetX MNXR111800

25. ATP:nucleoside-diphosphate phosphotransferase (rxn00238_c0), EC 2.7.4.6
   ATP + NDP <-> ADP + NTP  (cytosol)
   Genes: NC_009089_1_99
   KEGG R00331; MetaNetX MNXR106478

26. NTP phosphohydrolase (rxn01666_c0), EC 3.6.1.15
   H2O + NTP -> Phosphate + H+ + NDP  (cytosol)
   KEGG R02319; MetaNetX MNXR107440

27. CTP phosphohydrolase (rxn00408_c0), EC 3.6.1.15
   H2O + CTP -> Phosphate + H+ + CDP  (cytosol)
   KEGG R00569; MetaNetX MNXR102045

28. ATP:CDP phosphotransferase (rxn00409_c0), EC 2.7.4.6
   ATP + CDP <-> ADP + CTP  (cytosol)
   Genes: NC_009089_1_99
   KEGG R00570; MetaNetX MNXR101936

29. 2'-Deoxycytidine diphosphate:oxidized-thioredoxin 2'-oxidoreductase (rxn06076_c0), EC 1.17.4.1
   CDP + trdrd -> H2O + dCDP + trdox  (cytosol)
   Genes: NC_009089_1_3107 and NC_009089_1_3108
   KEGG R02024; MetaNetX MNXR104064

30. ATP:dCDP phosphotransferase (rxn01673_c0), EC 2.7.4.6
   ATP + dCDP <-> ADP + dCTP  (cytosol)
   Genes: NC_009089_1_99
   KEGG R02326; MetaNetX MNXR101939

31. nucleoside triphosphate phosphohydrolase (rxn10584_c0), EC 3.6.1.15
   H2O + dCTP -> Phosphate + H+ + dCDP  (cytosol)
   MetaNetX MNXR102046

32. 2'-Deoxyribonucleoside diphosphate:oxidized-thioredoxin 2'-oxidoreductase (rxn06641_c0), EC 1.17.4.1
   H2O + trdox + 2'-Deoxyribonucleoside diphosphate <-> trdrd + Ribonucleoside diphosphate  (cytosol)
   Genes: NC_009089_1_3107 and NC_009089_1_3108
   KEGG R04294; MetaNetX MNXR108790

33. 2'-Deoxyadenosine 5'-diphosphate:oxidized-thioredoxin 2'-oxidoreductase (rxn05231_c0), EC 1.17.4.1
   ADP + trdrd -> H2O + dADP + trdox  (cytosol)
   Genes: NC_009089_1_3107 and NC_009089_1_3108
   KEGG R02017; MetaNetX MNXR104060

34. ATP:dADP phosphotransferase (rxn00839_c0), EC 2.7.4.6
   ATP + dADP <-> ADP + dATP  (cytosol)
   Genes: NC_009089_1_99
   KEGG R01137; MetaNetX MNXR101940

35. nucleoside triphosphate phosphohydrolase (rxn10583_c0), EC 3.6.1.15
   H2O + dATP -> Phosphate + H+ + dADP  (cytosol)
   MetaNetX MNXR102042

36. 2'-Deoxyguanosine 5'-diphosphate:oxidized-thioredoxin 2'-oxidoreductase (rxn05233_c0), EC 1.17.4.1
   GDP + trdrd -> H2O + dGDP + trdox  (cytosol)
   Genes: NC_009089_1_3107 and NC_009089_1_3108
   KEGG R02019; MetaNetX MNXR104062

37. ATP:dGDP phosphotransferase (rxn01353_c0), EC 2.7.4.6
   ATP + dGDP <-> ADP + dGTP  (cytosol)
   Genes: NC_009089_1_99
   KEGG R01857; MetaNetX MNXR96118

38. 2'-Deoxyguanosine 5'-triphosphate diphosphohydrolase (rxn01351_c0), EC 3.6.1.23, 3.6.1.9
   H2O + dGTP -> PPi + 2 H+ + dGMP  (cytosol)
   Genes: NC_009089_1_1174 or NC_009089_1_2492 or NC_009089_1_3627
   KEGG R01855; MetaNetX MNXR102049

39. ATP:(d)GMP phosphotransferase (rxn01509_c0), EC 2.7.4.8
   H+ + ATP + dGMP <-> ADP + dGDP  (cytosol)
   KEGG R02090; MetaNetX MNXR97320

40. nucleoside triphosphate phosphohydrolase (rxn09516_c0), EC 3.6.1.15
   H2O + dGTP -> Phosphate + H+ + dGDP  (cytosol)
   MetaNetX MNXR102044

41. 2'-Deoxyuridine 5'-diphosphate:oxidized-thioredoxin 2'-oxidoreductase (rxn06075_c0), EC 1.17.4.1
   UDP + trdrd -> H2O + dUDP + trdox  (cytosol)
   Genes: NC_009089_1_3107 and NC_009089_1_3108
   KEGG R02018; MetaNetX MNXR104066

42. ATP:dUMP phosphotransferase (rxn01517_c0), EC 2.7.4.12, 2.7.4.13, 2.7.4.9
   H+ + ATP + dUMP <-> ADP + dUDP  (cytosol)
   KEGG R02098; MetaNetX MNXR105160

43. ATP:dUDP phosphotransferase (rxn01678_c0), EC 2.7.4.6
   ATP + dUDP <-> ADP + dUTP  (cytosol)
   Genes: NC_009089_1_99
   KEGG R02331; MetaNetX MNXR101938

44. dUTP nucleotidohydrolase (rxn01519_c0), EC 3.6.1.23, 3.6.1.9
   H2O + dUTP -> PPi + 2 H+ + dUMP  (cytosol)
   Genes: NC_009089_1_1174 or NC_009089_1_2492 or NC_009089_1_3627
   KEGG R02100; MetaNetX MNXR97822

45. dUTP nucleotidohydrolase (rxn01677_c0), EC 3.6.1.15
   H2O + dUTP -> Phosphate + H+ + dUDP  (cytosol)
   KEGG R02330; MetaNetX MNXR102047

46. ITP phosphohydrolase (rxn00513_c0), EC 3.6.1.15
   H2O + ITP -> Phosphate + H+ + IDP  (cytosol)
   KEGG R00719; MetaNetX MNXR100892

47. ATP:IDP phosphotransferase (rxn00515_c0), EC 2.7.4.6
   ATP + IDP <-> ADP + ITP  (cytosol)
   Genes: NC_009089_1_99
   KEGG R00722; MetaNetX MNXR101941

48. Inosine 5'-triphosphate pyrophosphohydrolase (rxn00514_c0), EC 3.6.1.23, 3.6.1.9
   H2O + ITP -> PPi + 2 H+ + IMP  (cytosol)
   Genes: NC_009089_1_1174 or NC_009089_1_2492 or NC_009089_1_3627
   KEGG R00720; MetaNetX MNXR102056

49. ATP:dIDP phosphotransferase (rxn02517_c0), EC 2.7.4.6
   ATP + dIDP <-> ADP + dITP  (cytosol)
   Genes: NC_009089_1_99
   KEGG R03530; MetaNetX MNXR101934

50. 2'-Deoxyinosine-5'-triphosphate pyrophosphohydrolase (rxn02518_c0), EC 3.6.1.23, 3.6.1.9
   H2O + dITP -> PPi + 2 H+ + dIMP  (cytosol)
   Genes: NC_009089_1_1174 or NC_009089_1_2492 or NC_009089_1_3627
   KEGG R03531; MetaNetX MNXR102050

51. nucleoside-triphosphatase (dITP) (rxn09011_c0), EC 3.6.1.15
   H2O + dITP -> Phosphate + H+ + dIDP  (cytosol)